Gut microbiome atlas model msp_1187: Porphyrin and chlorophyll metabolism
Organism: [Firmicutes] bacterium CIM:MAG 721 / [Bacillus] sp. CAG:988 (metagenomic species pangenome msp_1187)
12 reactions.
The model file names no subsystems; reactions are grouped by the subsystem or pathway that their identifiers have in BiGG, VMH, KEGG or MetaCyc, so a group may be only a fragment of its pathway.

- 2 5-Aminolevulinate => 2 H2O + H+ + Porphobilinogen in the cytosol. 5-Aminolevulinate hydro-lyase(adding 5-aminolevulinate and (EC 4.2.1.24), no gene assigned.
- H2O + 4 Porphobilinogen => 4 NH3 + Hydroxymethylbilane in the cytosol. Porphobilinogen ammonia-lyase (polymerizing) (EC 2.5.1.61, 4.3.1.8), no gene assigned.
- Hydroxymethylbilane <=> H2O + UroporphyrinogenIII in the cytosol. Hydroxymethylbilane hydro-lyase(cyclizing) (EC 4.2.1.75), no gene assigned.
- 5-Aminolevulinate <=> L-Glutamate1-semialdehyde in the cytosol. (S)-4-Amino-5-oxopentanoate 4,5-aminomutase (EC 5.4.3.8), no gene assigned.
- NADPH + H+ + L-Glutamyl-tRNA-Glu <=> NADP + L-Glutamate1-semialdehyde + tRNA-Glu in the cytosol. L-glutamate-semialdehyde: NADP+ (EC 1.2.1.70), no gene assigned.
- ATP + L-Glutamate + H+ + tRNA-Glu => PPi + AMP + L-Glutamyl-tRNA-Glu in the cytosol. L-Glutamate:tRNA(Glu) ligase (AMP-forming) (EC 6.1.1.17, 6.1.1.24), no gene assigned.
- H2O + alpha-Ribazole 5'-phosphate => Phosphate + H+ + alpha-Ribazole in the cytosol. alpha-ribazole 5-phosphate phosphatase (EC 3.1.3.73), no gene assigned.
- 2 S-Adenosyl-L-methionine + CoproporphyrinogenIII <=> 2 CO2 + 2 L-Methionine + ProtoporphyrinogenIX + 2 5'-Deoxyadenosine in the cytosol. coproporphyrinogen-III:S-adenosyl-L-methionine (EC 1.3.99.22), no gene assigned.
- 3 O2 + 2 ProtoporphyrinogenIX => 6 H2O + 2 Protoporphyrin in the cytosol. Protoporphyrinogen-IX:oxygen oxidoreductase (EC 1.3.3.4), no gene assigned.
- Protoporphyrin + Fe2+ => Heme + 2 H+ in the cytosol. Protoporphyrin ferro-lyase (EC 4.99.1.1), no gene assigned.
- NAD + 7-Hydroxychlorophyllide a => NADH + H+ + Chlorophyllide b in the cytosol. 7-hydroxychlorophyllide-a:NAD+ oxidoreductase (EC 1.1.1.294), no gene assigned.
- NADP + 7-Hydroxychlorophyllide a <=> NADPH + H+ + Chlorophyllide b in the cytosol. 7-hydroxychlorophyllide-a:NADP+ oxidoreductase (EC 1.1.1.294), no gene assigned.